UDP-N-acetyl-D-glucosamine biosynthesis II in an organism or community that the file does not name
Subsystem of Generated by homology with MetaCyc database (JunGeng/Microbiota-D3), a genome-scale metabolic model of an organism or community that the file does not name. It holds 4 reactions and 5 genes.

- ATP + D-Glucose => ADP + D-glucose-6-phosphate + H+ in the system. glucokinase;alpha-D-glucopyranose 6-kinase;ATP:D-glucose 6-phosphotransferase;hexokinase (EC 2.7.1.1, 2.7.1.2), encoded by WP_005353396.1 or WP_005356078.1. Rhea 17825; KEGG R01786, R00299.
- D-glucose-6-phosphate <=> beta-D-fructofuranose 6-phosphate in the system. phosphohexose isomerase;phosphoglucose isomerase;glucose-6-phosphate isomerase;Glucose-6-phosphate isomerase;glucose 6-phosphate isomerase (EC 5.3.1.9), encoded by WP_005353800.1. Rhea 11819; KEGG R00771.
- beta-D-fructofuranose 6-phosphate + L-glutamine <=> D-Glucosamine phosphate + L-glutamate in the system. glutamine:fructose-6-phosphate amidotransferase;D-glucosamine-6-phosphate synthase;glutaminemdashfructose-6-phosphate transaminase;glucosamine:fructose-6-phosphate aminotransferase;L-glutaminemdashD-fructose-6-phosphate aminotransferase;glucosamine-fructose-6-phosphate aminotransferase (EC 2.6.1.16), encoded by WP_005355198.1. Rhea 13237; KEGG R00768.
- N-acetyl-alpha-D-glucosamine 1-phosphate + H+ + UTP => diphosphate + UDP-N-acetyl-alpha-D-glucosamine in the system. UDP-N-acetylglucosamine pyrophosphorylase;N-acetylglucosamine-1-phosphate uridylyltransferase;N-acetylglucosamine-1-phosphate uridyltransferase;UDP-N-acetylglucosamine diphosphorylase (EC 2.7.7.23), encoded by WP_005355762.1. Rhea 13510; KEGG R00416.

Genes: WP_005355198.1, WP_005353396.1, WP_005356078.1, WP_005353800.1, WP_005355762.1